One subsystem of xl1_transposed_filled_constrained (YahyaFarooqi/AntiGEM), a genome-scale metabolic model of Bacillus subtilis subsp. subtilis str. 168: 11 reactions and 18 genes.
The model file names no subsystems; reactions are grouped by the subsystem or pathway that their identifiers have in BiGG, VMH, KEGG or MetaCyc, so a group may be only a fragment of its pathway.

1. 3  AMP transport inout via proton symport
   3 AMP [extracellular space] + H+ [extracellular space] ⇌ 3 AMP [cytosol] + H+ [cytosol]

2. L phenylalanine reversible transport via proton symport
   H+ [extracellular space] + L-Phenylalanine [extracellular space] ⇌ H+ [cytosol] + L-Phenylalanine [cytosol]

3. Calcium transport inout via proton antiporter
   Calcium [cytosol] + H+ [extracellular space] ⇌ Calcium [extracellular space] + H+ [cytosol]
   Genes: chaA [BSU07920]

4. Ferric iron uptake, plasma membrane
   Iron (Fe3+) [extracellular space] → Iron (Fe3+) [cytosol]
   Genes: efeU [BSU38280] and efeM [BSU38270] and efeB [BSU38260]

5. Na+/glutamate symport
   L-Glutamate [extracellular space] + Sodium [extracellular space] → L-Glutamate [cytosol] + Sodium [cytosol]
   Genes: tcyP [BSU09130] or gltT [BSU10220]

6. Potassium transport via uniport (facilitated diffusion)
   Potassium [extracellular space] ⇌ Potassium [cytosol]
   Genes: kbfO [BSU31322]

7. Sulfate transport in via proton symport
   H+ [extracellular space] + Sulfate [extracellular space] → H+ [cytosol] + Sulfate [cytosol]
   Genes: ybaR [BSU01580] or cysP [BSU15580] or yvdB [BSU34660]

8. L tryptophan reversible transport via proton symport
   H+ [extracellular space] + L-Tryptophan [extracellular space] → H+ [cytosol] + L-Tryptophan [cytosol]
   Genes: trpP [BSU10010]

9. D-glucose transport via PEP:Pyr PTS
   D-Glucose [extracellular space] + Phosphoenolpyruvate [cytosol] → D-Glucose 6-phosphate [cytosol] + Pyruvate [cytosol]
   Genes: ptsG [BSU13890] and ptsH [BSU13900] and ptsI [BSU13910]

10. Citrate transport in via Mg complex
   Citrate [extracellular space] + H+ [extracellular space] + Magnesium [extracellular space] → Citrate [cytosol] + H+ [cytosol] + Magnesium [cytosol]
   Genes: citM [BSU07610]

11. Magnesium transport in/out via permease (no H+)
   Magnesium [cytosol] ⇌ Magnesium [extracellular space]
   Genes: mgtE [BSU13300] or yfjQ [BSU08000] or yqxL [BSU24740]

Genes: chaA, citM, efeU, efeM, efeB, tcyP, gltT, kbfO, mgtE, yfjQ, yqxL, ybaR, cysP, yvdB, trpP, ptsG, ptsH, ptsI

Subsystem: Transport